Sphingolipid metabolism in Clostridium perfringens str 13
Subsystem of AGORA2 Clostridium perfringens str 13, a genome-scale metabolic model of Clostridium perfringens str 13, version 2.01. It holds 8 reactions and 16 genes.

reaction | equation | compartment | EC | gene rule | PMID
N-Acetyl-D-galactosaminyl-(N-acetylneuraminyl)-D-galactosyl-D-glucosylceramide Hydrolase | N-Acetyl-D-galactosaminyl-1,4-beta-N-acetylneuraminyl-2,3-alpha-D- galactosyl-1,4-beta-D-glucosylceramide + H2O <=> N-acetylneuraminate + GA2 | cytosol | - | CPE_RS11975 | -
(N-Acetylneuraminyl)-D-galactosyl-D-glucosylceramide hydrolase | beta-D-Galactosyl-1,4-beta-D-glucosylceramide + N-acetylneuraminate <=> alpha-N-acetylneuraminosyl-(2->3)-beta-D-galactosyl-(1->4)-beta-D-glucosylceramide(1-) + H2O | cytosol | - | CPE_RS11975 | -
beta-D-Galactosyl-1,4-beta-D-glucosylceramide galactohydrolase | beta-D-Galactosyl-1,4-beta-D-glucosylceramide + H2O <=> D-Galactose + D-glucosyl-N-acylsphingosine | cytosol | - | CPE_RS06630 or CPE_RS04535 or WP_050738148.1 or WP_050738144.1 or CPE_RS01180 or CPE_RS04250 or WP_011010352.1 or WP_011010021.1 | -
beta-D-Galactosyl-1,4-beta-D-glucosylceramide galactohydrolase | beta-D-Galactosyl-1,4-beta-D-glucosylceramide + H2O <=> beta D-Galactose + D-glucosyl-N-acylsphingosine | cytosol | - | WP_011010021.1 or CPE_RS01180 or CPE_RS04250 or WP_011010352.1 or WP_050738148.1 or WP_050738144.1 or CPE_RS06630 or CPE_RS04535 | -
Sphingomyelin Phosphodiesterase | H2O + sphingomyelin betaine => choline phosphate(1-) + N-acylsphingosine + H+ | cytosol | 3.1.4.12 | WP_011010795.1 or WP_011010703.1 or WP_011010702.1 or CPE_RS11065 or CPE_RS10020 or CPE_RS10015 | -
S-Adenosyl-L-Methionine:Phosphodimethylethanolamine N-Methyltransferase | Phosphodimethylethanolamine + S-Adenosyl-L-methionine <=> S-Adenosyl-L-homocysteine + choline phosphate(1-) | cytosol | 2.1.1.103 | cobA | -
S-Adenosyl-L-Methionine:Methylethanolamine Phosphate N-Methyltransferase | N-methylethanolaminium phosphate(1-) + S-Adenosyl-L-methionine <=> Phosphodimethylethanolamine + S-Adenosyl-L-homocysteine + 2 H+ | cytosol | 2.1.1.103 | cobA | -
Sialidase, Cytosol (Neu2) | N-acetylneuraminosyl-D-galactosyl-N-acetyl-D-galactosaminyl-(N-acetylneuraminosyl)-D-galactosyl-D-glucosylceramide dianion + H2O => N-acetylneuraminate + ganglioside GM1 | cytosol | - | CPE_RS11975 | -